Metabolic pathways - Paenibacillus marchantiae (part 5 of 8)
KEGG pathway pmah01100
Organism: Paenibacillus marchantiae (Prokaryotes > Bacteria > Bacilli > Paenibacillus)
Projected from a reference pathway through KEGG orthologs, so not all of it need apply to this organism.

Further reactions:
* Acetaldehyde <=> Acetyl-CoA. Acetaldehyde + CoA + NAD+ <=> Acetyl-CoA + NADH + H+ (R00228, EC 1.2.1.10). Catalysed by acetaldehyde dehydrogenase / alcohol dehydrogenase: adhE (PTQ21_26250).
* 4-Methylcatechol <=> 2-Hydroxy-5-methyl-cis,cis-muconic semialdehyde. 4-Methylcatechol + Oxygen <=> 2-Hydroxy-5-methyl-cis,cis-muconic semialdehyde (R05295, EC 1.13.11.2). Catalysed by catechol 2,3-dioxygenase: PTQ21_11675.
* 2-Hydroxy-5-methyl-cis,cis-muconate <=> 2-Oxo-5-methyl-cis-muconate (R05389, EC 5.3.2.6). Catalysed by 4-oxalocrotonate tautomerase: PTQ21_10425.
* 2-Oxoglutarate <=> L-Glutamate. L-Glutamate + NADP+ + H2O <=> 2-Oxoglutarate + Ammonia + NADPH + H+ (R00248, EC 1.4.1.13, 1.4.1.4). Catalysed by glutamate dehydrogenase (NADP+): gdhA (PTQ21_28830); glutamate synthase (NADPH) large chain: gltB (PTQ21_11510); glutamate synthase (NADPH) small chain: PTQ21_24125.
* trans-Anhydromevalonate 5-phosphate <=> Isopentenyl phosphate. trans-Anhydromevalonate 5-phosphate <=> Isopentenyl phosphate + CO2 (R12895, EC 4.1.1.126). Catalysed by flavin prenyltransferase: PTQ21_25525.
* Chorismate <=> Isochorismate (R01717, EC 5.4.4.2). Catalysed by isochorismate synthase: dhbC (PTQ21_04245).
* L-2-Aminoadipate <=> 2-Oxoadipate. L-2-Aminoadipate + 2-Oxoglutarate <=> 2-Oxoadipate + L-Glutamate (R01939, EC 2.6.1.39). Catalysed by 2-aminoadipate transaminase: PTQ21_14515, PTQ21_20145, PTQ21_27560.
* D-Glycerate <=> 2-Phospho-D-glycerate. D-Glycerate + ATP <=> 2-Phospho-D-glycerate + ADP (R08572, EC 2.7.1.165). Catalysed by glycerate 2-kinase: PTQ21_04425.
* UDP-N-acetyl-alpha-D-glucosamine <=> UDP-3-O-(3-hydroxytetradecanoyl)-N-acetylglucosamine. (3R)-3-Hydroxytetradecanoyl-[acyl-carrier protein] + UDP-N-acetyl-alpha-D-glucosamine <=> Acyl-carrier protein + UDP-3-O-(3-hydroxytetradecanoyl)-N-acetylglucosamine (R04567, EC 2.3.1.129). Catalysed by UDP-N-acetylglucosamine acyltransferase: lpxA (PTQ21_10590).
* UDP-3-O-(3-hydroxytetradecanoyl)-N-acetylglucosamine <=> UDP-3-O-(3-hydroxytetradecanoyl)-D-glucosamine. UDP-3-O-(3-hydroxytetradecanoyl)-N-acetylglucosamine + H2O <=> UDP-3-O-(3-hydroxytetradecanoyl)-D-glucosamine + Acetate (R04587, EC 3.5.1.108). Catalysed by UDP-3-O-[3-hydroxymyristoyl] N-acetylglucosamine deacetylase: lpxC (PTQ21_10580).
* UDP-3-O-(3-hydroxytetradecanoyl)-D-glucosamine <=> UDP-2,3-bis(3-hydroxytetradecanoyl)glucosamine. UDP-3-O-(3-hydroxytetradecanoyl)-D-glucosamine + (3R)-3-Hydroxytetradecanoyl-[acyl-carrier protein] <=> UDP-2,3-bis(3-hydroxytetradecanoyl)glucosamine + Acyl-carrier protein (R04550, EC 2.3.1.191). Catalysed by UDP-3-O-[3-hydroxymyristoyl] glucosamine N-acyltransferase: lpxD (PTQ21_10585).
* 2-Phosphoglycolate <=> Glycolate. 2-Phosphoglycolate + H2O <=> Glycolate + Orthophosphate (R01334, EC 3.1.3.18). Catalysed by phosphoglycolate phosphatase: PTQ21_04385, PTQ21_14790, PTQ21_29890.
* Glyoxylate + L-Glutamate <=> 2-Oxoglutarate + Glycine. Glycine + 2-Oxoglutarate <=> Glyoxylate + L-Glutamate (R00372, EC 2.6.1.-). Catalysed by 2-aminoadipate transaminase: PTQ21_14515, PTQ21_20145, PTQ21_27560.
* Glyoxylate <=> Glycine. L-Alanine + Glyoxylate <=> Pyruvate + Glycine (R00369, EC 2.6.1.-). Catalysed by 2-aminoadipate transaminase: PTQ21_14515, PTQ21_20145, PTQ21_27560.
* Uridine <=> alpha-D-Ribose 1-phosphate. Uridine + Orthophosphate <=> Uracil + alpha-D-Ribose 1-phosphate (R01876, EC 2.4.2.2, 2.4.2.3). Catalysed by pyrimidine-nucleoside phosphorylase: PTQ21_21295; uridine phosphorylase: PTQ21_07395; purine/pyrimidine-nucleoside phosphorylase: PTQ21_12470.
* D-Ribulose 1-phosphate <=> Glycerone phosphate. D-Ribulose 1-phosphate <=> Glycerone phosphate + Glycolaldehyde (R12696, EC 4.1.2.17). Catalysed by L-fuculose-phosphate aldolase: PTQ21_21210.
* Demethylmenaquinol <=> Menaquinol. Demethylmenaquinol + S-Adenosyl-L-methionine <=> Menaquinol + S-Adenosyl-L-homocysteine (R09736, EC 2.1.1.163). Catalysed by demethylmenaquinone methyltransferase / 2-methoxy-6-polyprenyl-1,4-benzoquinol methylase: PTQ21_25535.
* 4-Hydroxybenzoate + all-trans-Polyprenyl diphosphate <=> 4-Hydroxy-3-polyprenylbenzoate. all-trans-Polyprenyl diphosphate + 4-Hydroxybenzoate <=> 4-Hydroxy-3-polyprenylbenzoate + Diphosphate (R05000, EC 2.5.1.39). Catalysed by 4-hydroxybenzoate polyprenyltransferase: ubiA (PTQ21_25530).
* 4-Hydroxy-3-polyprenylbenzoate <=> 2-Polyprenylphenol. 2-Polyprenylphenol + CO2 <=> 4-Hydroxy-3-polyprenylbenzoate (R04985, EC 4.1.1.98). Catalysed by 4-hydroxy-3-polyprenylbenzoate decarboxylase: PTQ21_18345; flavin prenyltransferase: PTQ21_25525.
* 2-Methoxy-6-all-trans-polyprenyl-1,4-benzoquinol <=> 5-Methoxy-2-methyl-3-(all-trans-polyprenyl)benzene-1,4-diol. S-Adenosyl-L-methionine + 2-Methoxy-6-all-trans-polyprenyl-1,4-benzoquinol <=> S-Adenosyl-L-homocysteine + 5-Methoxy-2-methyl-3-(all-trans-polyprenyl)benzene-1,4-diol (R09737, EC 2.1.1.201). Catalysed by demethylmenaquinone methyltransferase / 2-methoxy-6-polyprenyl-1,4-benzoquinol methylase: PTQ21_25535.
* Xylitol <=> D-Xylulose. Xylitol + NAD+ <=> D-Xylulose + NADH + H+ (R01896, EC 1.1.1.14). Catalysed by L-iditol 2-dehydrogenase: PTQ21_21400.
* D-Xylulose <=> D-Xylulose 5-phosphate. ATP + D-Xylulose <=> ADP + D-Xylulose 5-phosphate (R01639, EC 2.7.1.17). Catalysed by xylulokinase: xylB (PTQ21_00725).
* (3S)-3-Hydroxyadipyl-CoA <=> 3-Oxoadipyl-CoA. (3S)-3-Hydroxyadipyl-CoA + NAD+ <=> 3-Oxoadipyl-CoA + NADH + H+ (R06941, EC 1.1.1.157). Catalysed by 3-hydroxybutyryl-CoA dehydrogenase: PTQ21_25290.
* L-Leucine <=> 4-Methyl-2-oxopentanoate. L-Leucine + 2-Oxoglutarate <=> 4-Methyl-2-oxopentanoate + L-Glutamate (R01090, EC 2.6.1.42). Catalysed by branched-chain amino acid aminotransferase: PTQ21_22705, ilvE.
* 4-Methyl-2-oxopentanoate + Thiamin diphosphate <=> 3-Methyl-1-hydroxybutyl-ThPP + CO2 (R07601, EC 1.2.4.4). Catalysed by 2-oxoisovalerate dehydrogenase E1 component subunit alpha: PTQ21_25920; 2-oxoisovalerate dehydrogenase E1 component subunit beta: PTQ21_25915.
* 3-Methyl-1-hydroxybutyl-ThPP + Enzyme N6-(lipoyl)lysine <=> [Dihydrolipoyllysine-residue (2-methylpropanoyl)transferase] S-(3-methylbutanoyl)dihydrolipoyllysine + Thiamin diphosphate (R07602, EC 1.2.4.4). Catalysed by 2-oxoisovalerate dehydrogenase E1 component subunit alpha: PTQ21_25920; 2-oxoisovalerate dehydrogenase E1 component subunit beta: PTQ21_25915.
* [Dihydrolipoyllysine-residue (2-methylpropanoyl)transferase] S-(3-methylbutanoyl)dihydrolipoyllysine <=> 3-Methylbutanoyl-CoA + Enzyme N6-(dihydrolipoyl)lysine. 3-Methylbutanoyl-CoA + Enzyme N6-(dihydrolipoyl)lysine <=> CoA + [Dihydrolipoyllysine-residue (2-methylpropanoyl)transferase] S-(3-methylbutanoyl)dihydrolipoyllysine (R04097, EC 2.3.1.168). Catalysed by 2-oxoisovalerate dehydrogenase E2 component (dihydrolipoyl transacylase): PTQ21_25910.
* Anthraniloyl-CoA <=> 2-Methylquinolin-4-ol. Anthraniloyl-CoA + 2 Malonyl-CoA <=> 2-Methylquinolin-4-ol + 3 CO2 + 3 CoA (R12049, EC 2.3.1.-). Catalysed by acyl carrier protein: acpP (PTQ21_16295), PTQ21_29045.
* Indoleglycerol phosphate <=> Indole. Indoleglycerol phosphate <=> Indole + D-Glyceraldehyde 3-phosphate (R02340, EC 4.2.1.20). Catalysed by tryptophan synthase alpha chain: trpA; tryptophan synthase beta chain: trpB.
* L-2-Amino-6-oxoheptanedioate <=> meso-2,6-Diaminoheptanedioate. meso-2,6-Diaminoheptanedioate + NADP+ + H2O <=> L-2-Amino-6-oxoheptanedioate + Ammonia + NADPH + H+ (R02755, EC 1.4.1.16). Catalysed by diaminopimelate dehydrogenase: PTQ21_28840.
* Acetate <=> Acetyl-CoA. ATP + Acetate + CoA <=> AMP + Diphosphate + Acetyl-CoA (R00235, EC 6.2.1.1). Catalysed by acetyl-CoA synthetase: PTQ21_18475, acsA (PTQ21_26730).
* 5,10-Methylenetetrahydrofolate <=> 5-Methyltetrahydrofolate. 5-Methyltetrahydrofolate + NAD+ <=> 5,10-Methylenetetrahydrofolate + NADH + H+ (R07168, EC 1.5.1.54). Catalysed by methionine synthase / methylenetetrahydrofolate reductase (NADH): PTQ21_26610.
* 2-Oxo-3-hydroxy-4-phosphobutanoate <=> O-Phospho-4-hydroxy-L-threonine. O-Phospho-4-hydroxy-L-threonine + 2-Oxoglutarate <=> 2-Oxo-3-hydroxy-4-phosphobutanoate + L-Glutamate (R05085, EC 2.6.1.52). Catalysed by phosphoserine aminotransferase: serC.
* Pyridoxine phosphate <=> Pyridoxal phosphate. Pyridoxine phosphate + Oxygen <=> Hydrogen peroxide + Pyridoxal phosphate (R00278, EC 1.4.3.5). Catalysed by pyridoxamine 5'-phosphate oxidase: PTQ21_13315.
* L-4-Hydroxyphenylglycine + L-Arginine + L-Serine <=> Nocardicin G. 5 ATP + 3 L-4-Hydroxyphenylglycine + L-Arginine + L-Serine + H2O <=> 5 AMP + 5 Diphosphate + Nocardicin G + L-4-Hydroxyphenylglycyl-L-arginine (R10880). Catalysed by MbtH protein: PTQ21_04225.
* Thiamin monophosphate <=> Thiamine. Thiamin monophosphate + H2O <=> Thiamine + Orthophosphate (R02135, EC 3.1.3.1, 3.1.3.100). Catalysed by alkaline phosphatase: PTQ21_20965; ribosome biogenesis GTPase / thiamine phosphate phosphatase: rsgA (PTQ21_17045), rsgA (PTQ21_26545).
* Thiamine <=> Thiamin diphosphate. ATP + Thiamine <=> AMP + Thiamin diphosphate (R00619, EC 2.7.6.2). Catalysed by thiamine pyrophosphokinase: PTQ21_24175.
* UDP-N-acetyl-alpha-D-glucosamine <=> UDP-2-acetamido-2,6-dideoxy-beta-L-arabino-hexos-4-ulose. UDP-N-acetyl-alpha-D-glucosamine <=> UDP-2-acetamido-2,6-dideoxy-beta-L-arabino-hexos-4-ulose + H2O (R09697, EC 4.2.1.115). Catalysed by UDP-N-acetylglucosamine 4,6-dehydratase: PTQ21_07510, PTQ21_30780.
* 2-trans,6-trans-Farnesal <=> Farnesoic acid. 2-trans,6-trans-Farnesal + NAD+ + H2O <=> Farnesoic acid + NADH + H+ (R08146, EC 1.2.1.3). Catalysed by aldehyde dehydrogenase (NAD+): PTQ21_21380, PTQ21_24365.
* L-Histidine <=> Urocanate. L-Histidine <=> Urocanate + Ammonia (R01168, EC 4.3.1.3). Catalysed by histidine ammonia-lyase: PTQ21_19810.
* Urocanate <=> 4-Imidazolone-5-propanoate. 4-Imidazolone-5-propanoate <=> Urocanate + H2O (R02914, EC 4.2.1.49). Catalysed by urocanate hydratase: PTQ21_19800.
* L-Threonine <=> 2-Oxobutanoate. L-Threonine <=> 2-Oxobutanoate + Ammonia (R00996, EC 4.3.1.19). Catalysed by threonine dehydratase: ilvA.
* S-Adenosyl-L-homocysteine <=> S-Ribosyl-L-homocysteine. S-Adenosyl-L-homocysteine + H2O <=> S-Ribosyl-L-homocysteine + Adenine (R00194, EC 3.2.2.9). Catalysed by adenosylhomocysteine nucleosidase: PTQ21_15760, PTQ21_26740.
* 7,8-Dihydroneopterin 3'-triphosphate <=> 6-Pyruvoyltetrahydropterin. 7,8-Dihydroneopterin 3'-triphosphate <=> 6-Pyruvoyltetrahydropterin + Triphosphate (R04286, EC 4.2.3.12). Catalysed by 6-pyruvoyltetrahydropterin/6-carboxytetrahydropterin synthase: queD.
* Ammonia <=> L-Glutamine. ATP + L-Glutamate + Ammonia <=> ADP + Orthophosphate + L-Glutamine (R00253, EC 6.3.1.2). Catalysed by glutamine synthetase: glnA (PTQ21_14435), glnA (PTQ21_24455).
* (2R)-O-Phospho-3-sulfolactate <=> (2R)-3-Sulfolactate. (2R)-O-Phospho-3-sulfolactate + H2O <=> (2R)-3-Sulfolactate + Orthophosphate (R05789, EC 3.1.3.71). Catalysed by 2-phosphosulfolactate phosphatase: PTQ21_26110.
* (2R)-3-Sulfolactate <=> 3-Sulfopyruvate. (2R)-3-Sulfolactate + NAD+ <=> 3-Sulfopyruvate + NADH + H+ (R07136, EC 1.1.1.37). Catalysed by malate dehydrogenase: mdh.
* L-Arginine <=> L-Ornithine + Urea. L-Arginine + H2O <=> L-Ornithine + Urea (R00551, EC 3.5.3.1). Catalysed by arginase: rocF (PTQ21_06835), PTQ21_20610.
* 3-Oxopropanoate <=> Acetyl-CoA. 3-Oxopropanoate + CoA + NAD+ <=> Acetyl-CoA + CO2 + NADH + H+ (R00705, EC 1.2.1.18, 1.2.1.27). Catalysed by malonate-semialdehyde dehydrogenase (acetylating) / methylmalonate-semialdehyde dehydrogenase: PTQ21_06690.
* 3-Oxopropanoate <=> Acetyl-CoA. 3-Oxopropanoate + CoA + NADP+ <=> Acetyl-CoA + CO2 + NADPH + H+ (R00706, EC 1.2.1.18). Catalysed by malonate-semialdehyde dehydrogenase (acetylating) / methylmalonate-semialdehyde dehydrogenase: PTQ21_06690.
* O-Phospho-L-homoserine <=> L-Threonine. O-Phospho-L-homoserine + H2O <=> L-Threonine + Orthophosphate (R01466, EC 4.2.3.1). Catalysed by threonine synthase: thrC (PTQ21_30275).
* L-Xylulose 5-phosphate <=> L-Ribulose 5-phosphate. L-Ribulose 5-phosphate <=> L-Xylulose 5-phosphate (R03244, EC 5.1.3.22). Catalysed by L-ribulose-5-phosphate 3-epimerase: PTQ21_06415, PTQ21_10270.
* L-Ribulose 5-phosphate <=> D-Xylulose 5-phosphate (R05850, EC 5.1.3.4). Catalysed by L-ribulose-5-phosphate 4-epimerase: PTQ21_04770.
* Acetoacetate <=> Acetone. Acetoacetate <=> Acetone + CO2 (R01366, EC 4.1.1.4). Catalysed by acetoacetate decarboxylase: PTQ21_23300.
* 3-Aminopropanal <=> beta-Alanine. 3-Aminopropanal + NAD+ + H2O <=> beta-Alanine + NADH + H+ (R00904, EC 1.2.1.3). Catalysed by aldehyde dehydrogenase (NAD+): PTQ21_21380, PTQ21_24365.
* 8-Amino-7-(carboxyamino)nonanoate <=> Dethiobiotin. 8-Amino-7-(carboxyamino)nonanoate + ATP <=> Dethiobiotin + ADP + Orthophosphate (R12934, EC 6.3.3.3). Catalysed by dethiobiotin synthetase: bioD.
* UDP-N-acetyl-alpha-D-glucosamine <=> UDP-N-acetyl-2-amino-2-deoxy-D-glucuronate. UDP-N-acetyl-alpha-D-glucosamine + 2 NAD+ + H2O <=> UDP-N-acetyl-2-amino-2-deoxy-D-glucuronate + 2 NADH + 2 H+ (R00421, EC 1.1.1.136). Catalysed by UDP-N-acetyl-D-glucosamine dehydrogenase: PTQ21_12845, PTQ21_26435.
* Decaprenol phosphate + UDP-N-acetyl-D-glucosamine <=> GlcNAc-pyrophosphoryldecaprenol. UDP-N-acetyl-D-glucosamine + Decaprenol phosphate <=> UMP + GlcNAc-pyrophosphoryldecaprenol (R12075, EC 2.7.8.35). Catalysed by UDP-GlcNAc:undecaprenyl-phosphate/decaprenyl-phosphate GlcNAc-1-phosphate transferase: PTQ21_02340.
* S-Adenosyl-L-homocysteine <=> L-Homocysteine. S-Adenosyl-L-homocysteine + H2O <=> Adenosine + L-Homocysteine (R00192, EC 3.13.2.1). Catalysed by adenosylhomocysteinase: PTQ21_15170, PTQ21_27410.
* 1D-myo-Inositol 3-phosphate <=> myo-Inositol. 1D-myo-Inositol 3-phosphate + H2O <=> myo-Inositol + Orthophosphate (R01187, EC 3.1.3.25). Catalysed by myo-inositol-1(or 4)-monophosphatase: PTQ21_08580, PTQ21_13505.
* Glycerone <=> Glycerone phosphate. ATP + Glycerone <=> ADP + Glycerone phosphate (R01011, EC 2.7.1.29). Catalysed by triose/dihydroxyacetone kinase / FAD-AMP lyase (cyclizing): dhaK (PTQ21_09780).
* N4-Acetylaminobutanal <=> 4-Acetamidobutanoate. N4-Acetylaminobutanal + NAD+ + H2O <=> 4-Acetamidobutanoate + NADH + H+ (R05050, EC 1.2.1.3). Catalysed by aldehyde dehydrogenase (NAD+): PTQ21_21380, PTQ21_24365.
* 1-Acyl-sn-glycerol 3-phosphate <=> Phosphatidate. Phosphatidate + CoA <=> 1-Acyl-sn-glycerol 3-phosphate + Acyl-CoA (R02241, EC 2.3.1.51). Catalysed by 1-acyl-sn-glycerol-3-phosphate acyltransferase: PTQ21_25635.
* 2,5-Dioxopentanoate <=> 2-Oxoglutarate. 2,5-Dioxopentanoate + NADP+ + H2O <=> 2-Oxoglutarate + NADPH + H+ (R00264, EC 1.2.1.3). Catalysed by aldehyde dehydrogenase (NAD+): PTQ21_21380, PTQ21_24365.
* 1,6-Anhydro-N-acetyl-beta-muramate <=> N-Acetylmuramic acid 6-phosphate. ATP + 1,6-Anhydro-N-acetyl-beta-muramate + H2O <=> ADP + N-Acetylmuramic acid 6-phosphate (R12755, EC 2.7.1.170). Catalysed by anhydro-N-acetylmuramic acid kinase: PTQ21_06995.
* alpha-D-Glucose 6-phosphate <=> D-Glucose 1-phosphate. D-Glucose 1-phosphate <=> alpha-D-Glucose 6-phosphate (R00959, EC 5.4.2.2). Catalysed by phosphoglucomutase: PTQ21_02360.
* Dihydrolipoylprotein <=> Enzyme N6-(dihydrolipoyl)lysine. Dihydrolipoylprotein + Lipoyl-carrier protein E2 <=> Glycine cleavage system H + Enzyme N6-(dihydrolipoyl)lysine (R12432, EC 2.3.1.204). Catalysed by lipoyl-[GcvH]:protein N-lipoyltransferase: PTQ21_08460.
* L-Arogenate <=> L-Phenylalanine. L-Arogenate <=> L-Phenylalanine + H2O + CO2 (R00691, EC 4.2.1.51). Catalysed by prephenate dehydratase: pheA.
* L-Glutamate 5-semialdehyde <=> L-Glutamate. L-Glutamate 5-semialdehyde + NADP+ + H2O <=> L-Glutamate + NADPH + H+ (R13148, EC 1.2.1.88). Catalysed by 1-pyrroline-5-carboxylate dehydrogenase: pruA (PTQ21_10885).
* UDP-N-acetyl-alpha-D-glucosamine <=> UDP-N-acetyl-D-mannosamine (R00420, EC 5.1.3.14). Catalysed by UDP-N-acetylglucosamine 2-epimerase (non-hydrolysing): wecB (PTQ21_02470), wecB (PTQ21_30785).
* D-Ribose 5-phosphate <=> 5-Phospho-alpha-D-ribose 1-diphosphate. ATP + D-Ribose 5-phosphate <=> AMP + 5-Phospho-alpha-D-ribose 1-diphosphate (R01049, EC 2.7.6.1). Catalysed by ribose-phosphate pyrophosphokinase: PTQ21_05375, PTQ21_05980.
* D-Ribose 5-phosphate + D-Glyceraldehyde 3-phosphate + L-Glutamine <=> Pyridoxal phosphate. D-Ribose 5-phosphate + D-Glyceraldehyde 3-phosphate + L-Glutamine <=> Pyridoxal phosphate + L-Glutamate + 3 H2O + Orthophosphate (R10089, EC 4.3.3.6). Catalysed by pyridoxal 5'-phosphate synthase pdxS subunit: pdxS (PTQ21_23195); pyridoxal 5'-phosphate synthase pdxT subunit: pdxT (PTQ21_05610).
* 2-Oxoadipate <=> Glutaryl-CoA. 2-Oxoadipate + CoA + NAD+ <=> Glutaryl-CoA + CO2 + NADH + H+ (R01933, EC 1.2.1.-). Catalysed by dihydrolipoyl dehydrogenase: lpdA; 2-oxoglutarate dehydrogenase E2 component (dihydrolipoamide succinyltransferase): odhB.
* 4,4'-Diapophytoene <=> 4,4'-Diaponeurosporene. 4,4'-Diapophytoene + 3 FAD <=> 4,4'-Diaponeurosporene + 3 FADH2 (R07653, EC 1.3.8.2). Catalysed by 4,4'-diapophytoene desaturase: crtI (PTQ21_02585).
* Malonyl-[acyl-carrier protein] + Hexadecanoyl-[acp] <=> 3-Oxostearoyl-[acp]. Hexadecanoyl-[acp] + Malonyl-[acyl-carrier protein] <=> 3-Oxostearoyl-[acp] + Acyl-carrier protein + CO2 (R07762, EC 2.3.1.179). Catalysed by 3-oxoacyl-[acyl-carrier-protein] synthase II: fabF.
* 3-Oxostearoyl-[acp] <=> (3R)-3-Hydroxyoctadecanoyl-[acyl-carrier protein]. 3-Oxostearoyl-[acp] + NADPH + H+ <=> (3R)-3-Hydroxyoctadecanoyl-[acyl-carrier protein] + NADP+ (R07763, EC 1.1.1.100). Catalysed by 3-oxoacyl-[acyl-carrier protein] reductase: PTQ21_02775, PTQ21_10450, fabG, PTQ21_16820, PTQ21_19140, PTQ21_20370, PTQ21_21420, PTQ21_26835, PTQ21_31315.
* (3R)-3-Hydroxyoctadecanoyl-[acyl-carrier protein] <=> (2E)-Octadecenoyl-[acp]. (3R)-3-Hydroxyoctadecanoyl-[acyl-carrier protein] <=> (2E)-Octadecenoyl-[acp] + H2O (R07764, EC 2.3.1.-, 4.2.1.-). Catalysed by 3-hydroxyacyl-[acyl-carrier-protein] dehydratase: fabZ.
* Octanoic acid <=> [Lipoyl-carrier protein E2]-N6-octanoyl-L-lysine. ATP + Octanoic acid + Lipoyl-carrier protein E2 <=> [Lipoyl-carrier protein E2]-N6-octanoyl-L-lysine + AMP + Diphosphate (R12429, EC 6.3.1.20). Catalysed by lipoate---protein ligase: PTQ21_12595.
* Retinol <=> Retinal. Retinol + NAD+ <=> Retinal + NADH + H+ (R02124, EC 1.1.1.1). Catalysed by alcohol dehydrogenase: PTQ21_20835; S-(hydroxymethyl)glutathione dehydrogenase / alcohol dehydrogenase: PTQ21_15110.
* CoA <=> Acyl-carrier protein. CoA + Apo-[acyl-carrier protein] <=> Adenosine 3',5'-bisphosphate + Acyl-carrier protein (R01625, EC 2.7.8.7, 2.7.8.-). Catalysed by holo-[acyl-carrier protein] synthase: acpS (PTQ21_08415); 4'-phosphopantetheinyl transferase: PTQ21_04215.
* Acetoacetyl-CoA <=> (S)-3-Hydroxybutanoyl-CoA. (S)-3-Hydroxybutanoyl-CoA + NADP+ <=> Acetoacetyl-CoA + NADPH + H+ (R01976, EC 1.1.1.157). Catalysed by 3-hydroxybutyryl-CoA dehydrogenase: PTQ21_25290.
* Crotonoyl-CoA <=> Butanoyl-CoA. Butanoyl-CoA + NAD+ <=> Crotonoyl-CoA + NADH + H+ (R01171, EC 1.3.1.44). Catalysed by enoyl-[acyl-carrier protein] reductase / trans-2-enoyl-CoA reductase (NAD+): PTQ21_29625.
* Propanoyl-CoA <=> Propanoyl phosphate. Propanoyl-CoA + Orthophosphate <=> Propanoyl phosphate + CoA (R00921, EC 2.3.1.8). Catalysed by putative phosphotransacetylase: PTQ21_16890.
* Propanoyl-CoA <=> Enzyme N6-(S-propyldihydrolipoyl)lysine. Propanoyl-CoA + Enzyme N6-(dihydrolipoyl)lysine <=> CoA + Enzyme N6-(S-propyldihydrolipoyl)lysine (R10998, EC 2.3.1.168). Catalysed by 2-oxoisovalerate dehydrogenase E2 component (dihydrolipoyl transacylase): PTQ21_25910.
* Fumarate <=> L-Aspartate. L-Aspartate <=> Fumarate + Ammonia (R00490, EC 4.3.1.1). Catalysed by aspartate ammonia-lyase: PTQ21_10895.
* L-Glutamate <=> L-Glutamine. L-Glutamine + H2O <=> L-Glutamate + Ammonia (R00256, EC 3.5.1.2, 6.3.5.5). Catalysed by glutaminase: glsA (PTQ21_26470); carbamoyl-phosphate synthase large subunit: carB; carbamoyl-phosphate synthase small subunit: carA; phosphoribosylformylglycinamidine synthase subunit PurQ / glutaminase: purQ.
* 2-Oxoglutaramate <=> 2-Oxoglutarate. 2-Oxoglutaramate + H2O <=> 2-Oxoglutarate + Ammonia (R00269, EC 3.5.1.3). Catalysed by omega-amidase: PTQ21_25210.
* L-Glutamate <=> D-Glutamate (R00260, EC 5.1.1.3). Catalysed by glutamate racemase: murI (PTQ21_13915), racE (PTQ21_15220).
* 2-Oxoglutarate <=> L-Glutamate. 2 L-Glutamate + NADP+ <=> L-Glutamine + 2-Oxoglutarate + NADPH + H+ (R00114, EC 1.4.1.13). Catalysed by glutamate synthase (NADPH) large chain: gltB; glutamate synthase (NADPH) small chain: PTQ21_24125.
* L-Glutamate <=> (S)-1-Pyrroline-5-carboxylate. (S)-1-Pyrroline-5-carboxylate + NAD+ + 2 H2O <=> L-Glutamate + NADH + H+ (R00707, EC 1.2.1.88). Catalysed by 1-pyrroline-5-carboxylate dehydrogenase: pruA.
* L-erythro-4-Hydroxyglutamate <=> L-1-Pyrroline-3-hydroxy-5-carboxylate. L-1-Pyrroline-3-hydroxy-5-carboxylate + NAD+ + 2 H2O <=> L-erythro-4-Hydroxyglutamate + NADH + H+ (R04444, EC 1.2.1.88). Catalysed by 1-pyrroline-5-carboxylate dehydrogenase: pruA.
* L-erythro-4-Hydroxyglutamate <=> L-1-Pyrroline-3-hydroxy-5-carboxylate. L-1-Pyrroline-3-hydroxy-5-carboxylate + NADP+ + 2 H2O <=> L-erythro-4-Hydroxyglutamate + NADPH + H+ (R04445, EC 1.2.1.88). Catalysed by 1-pyrroline-5-carboxylate dehydrogenase: pruA.
* L-erythro-4-Hydroxyglutamate <=> L-4-Hydroxyglutamate semialdehyde. L-erythro-4-Hydroxyglutamate + NADH + H+ <=> L-4-Hydroxyglutamate semialdehyde + NAD+ + H2O (R05051, EC 1.2.1.88). Catalysed by 1-pyrroline-5-carboxylate dehydrogenase: pruA.
* Pyridoxine <=> Pyridoxine phosphate. ATP + Pyridoxine <=> ADP + Pyridoxine phosphate (R01909, EC 2.7.1.35). Catalysed by pyridoxine kinase: thiD (PTQ21_01000).
* Glycine <=> L-2-Amino-3-oxobutanoic acid. Acetyl-CoA + Glycine <=> CoA + L-2-Amino-3-oxobutanoic acid (R00371, EC 2.3.1.29). Catalysed by glycine C-acetyltransferase: PTQ21_21760.
* Glycine <=> L-Threonine. L-Threonine <=> Glycine + Acetaldehyde (R00751, EC 4.1.2.48). Catalysed by threonine aldolase: PTQ21_19730.
* Acetate <=> Acetyl adenylate. ATP + Acetate <=> Diphosphate + Acetyl adenylate (R00316, EC 6.2.1.1). Catalysed by acetyl-CoA synthetase: PTQ21_18475, acsA.
* Acetyl adenylate <=> Acetyl-CoA. Acetyl adenylate + CoA <=> AMP + Acetyl-CoA (R00236, EC 6.2.1.1). Catalysed by acetyl-CoA synthetase: PTQ21_18475, acsA.
* Acetaldehyde <=> Acetate. Acetaldehyde + NAD+ + H2O <=> Acetate + NADH + H+ (R00710, EC 1.2.1.3). Catalysed by aldehyde dehydrogenase (NAD+): PTQ21_21380, PTQ21_24365.
* alpha-D-Ribose 1,2-cyclic phosphate 5-phosphate <=> D-Ribose 1,5-bisphosphate. alpha-D-Ribose 1,2-cyclic phosphate 5-phosphate + H2O <=> D-Ribose 1,5-bisphosphate (R10205, EC 3.1.4.55). Catalysed by phosphoribosyl 1,2-cyclic phosphate phosphodiesterase: PTQ21_12545.
* Pyruvate <=> Acetyl-CoA. Pyruvate + CoA + NAD+ <=> Acetyl-CoA + CO2 + NADH + H+ (R00209, EC 1.2.1.104). Catalysed by pyruvate dehydrogenase E1 component subunit alpha: pdhA (PTQ21_24155); pyruvate dehydrogenase E1 component subunit beta: PTQ21_24150; dihydrolipoyl dehydrogenase: lpdA; pyruvate dehydrogenase E2 component (dihydrolipoyllysine-residue acetyltransferase): PTQ21_24145.
* Pyruvate <=> Acetyl-CoA. Acetyl-CoA + Formate <=> CoA + Pyruvate (R00212, EC 2.3.1.54). Catalysed by formate C-acetyltransferase: pflB (PTQ21_26245).
* Pyruvate <=> (S)-Lactate. (S)-Lactate + NAD+ <=> Pyruvate + NADH + H+ (R00703, EC 1.1.1.27). Catalysed by L-lactate dehydrogenase: PTQ21_07690, PTQ21_20915.
* Pyruvate <=> L-Cysteine. L-Cysteine + H2O <=> Hydrogen sulfide + Pyruvate + Ammonia (R00782, EC 4.4.1.13). Catalysed by cysteine-S-conjugate beta-lyase: PTQ21_14330; cysteine-S-conjugate beta-lyase: PTQ21_10710, PTQ21_27000.
* L-Cystine <=> Thiocysteine. L-Cystine + H2O <=> Pyruvate + Ammonia + Thiocysteine (R02408, EC 4.4.1.13). Catalysed by cysteine-S-conjugate beta-lyase: PTQ21_14330; cysteine-S-conjugate beta-lyase: PTQ21_10710, PTQ21_27000.
* D-Alanine <=> D-Alanyl-D-alanine. ATP + 2 D-Alanine <=> ADP + Orthophosphate + D-Alanyl-D-alanine (R01150, EC 6.3.2.4). Catalysed by D-alanine-D-alanine ligase: PTQ21_04285, PTQ21_08565.
* Pyruvate <=> Mercaptopyruvate. Mercaptopyruvate + Thioredoxin <=> Hydrogen sulfide + Pyruvate + Thioredoxin disulfide (R03105, EC 2.8.1.2). Catalysed by thiosulfate/3-mercaptopyruvate sulfurtransferase: PTQ21_28405.
* Pyruvate <=> Acetate. Pyruvate + Ubiquinone + H2O <=> Acetate + Ubiquinol + CO2 (R03145, EC 1.2.5.1). Catalysed by pyruvate dehydrogenase (quinone): poxB (PTQ21_21425).
* L-Cysteine + [Enzyme]-cysteine <=> [Enzyme]-S-sulfanylcysteine. [Enzyme]-cysteine + L-Cysteine <=> [Enzyme]-S-sulfanylcysteine + L-Alanine (R07460, EC 2.8.1.7). Catalysed by cysteine desulfurase: PTQ21_10035, PTQ21_27520, PTQ21_30000.
* Taurine <=> Sulfoacetaldehyde. Taurine + Pyruvate <=> Sulfoacetaldehyde + L-Alanine (R05652, EC 2.6.1.77). Catalysed by taurine-pyruvate aminotransferase: PTQ21_02665.
* Phosphoenolpyruvate <=> Pyruvate. Nucleoside triphosphate + Pyruvate <=> NDP + Phosphoenolpyruvate (R02320, EC 2.7.1.40). Catalysed by pyruvate kinase: pyk.
* Oxaloacetate <=> L-Aspartate. L-Aspartate + H2O + Oxygen <=> Oxaloacetate + Ammonia + Hydrogen peroxide (R00357, EC 1.4.3.16). Catalysed by L-aspartate oxidase: nadB.
* L-Threonine O-3-phosphate <=> D-1-Aminopropan-2-ol O-phosphate. L-Threonine O-3-phosphate <=> D-1-Aminopropan-2-ol O-phosphate + CO2 (R06530, EC 4.1.1.81). Catalysed by threonine-phosphate decarboxylase: cobD (PTQ21_12600).
* 2-Oxoglutarate <=> Succinyl-CoA. 2-Oxoglutarate + CoA + NAD+ <=> Succinyl-CoA + CO2 + NADH + H+ (R08549, EC 1.2.1.105). Catalysed by 2-oxoglutarate dehydrogenase E1 component: PTQ21_13980; dihydrolipoyl dehydrogenase: lpdA; 2-oxoglutarate dehydrogenase E2 component (dihydrolipoamide succinyltransferase): odhB.
* D-Glutamate <=> D-Glutamine. D-Glutamine + H2O <=> D-Glutamate + Ammonia (R01579, EC 3.5.1.2). Catalysed by glutaminase: glsA; phosphoribosylformylglycinamidine synthase subunit PurQ / glutaminase: purQ.
* 5'-Methylthioadenosine <=> 5'-S-Methyl-5'-thioinosine. 5'-Methylthioadenosine + H2O <=> 5'-S-Methyl-5'-thioinosine + Ammonia (R09660, EC 3.5.4.31). Catalysed by 5-methylthioadenosine/S-adenosylhomocysteine deaminase: PTQ21_18325, PTQ21_20895, PTQ21_21090, PTQ21_25310.
* 2-Hydroxy-6-oxoocta-2,4,7-trienoate <=> 3-Vinylcatechol. 3-Vinylcatechol + Oxygen <=> 2-Hydroxy-6-oxoocta-2,4,7-trienoate (R05404, EC 1.13.11.2). Catalysed by catechol 2,3-dioxygenase: PTQ21_11675.
* (S)-3-Hydroxyisobutyrate <=> (S)-Methylmalonate semialdehyde. (S)-3-Hydroxyisobutyrate + NAD+ <=> (S)-Methylmalonate semialdehyde + NADH + H+ (R05066, EC 1.1.1.31). Catalysed by 3-hydroxyisobutyrate dehydrogenase: PTQ21_10195.
* (S)-Methylmalonate semialdehyde <=> Propanoyl-CoA. (S)-Methylmalonate semialdehyde + CoA + NAD+ <=> Propanoyl-CoA + CO2 + NADH + H+ (R00935, EC 1.2.1.27). Catalysed by malonate-semialdehyde dehydrogenase (acetylating) / methylmalonate-semialdehyde dehydrogenase: PTQ21_06690.
* (S)-Methylmalonate semialdehyde <=> Methylmalonate. (S)-Methylmalonate semialdehyde + NAD+ + H2O <=> Methylmalonate + NADH + H+ (R03869, EC 1.2.1.3). Catalysed by aldehyde dehydrogenase (NAD+): PTQ21_21380, PTQ21_24365.
* 2-Methylpropanoyl-CoA <=> [Dihydrolipoyllysine-residue (2-methylpropanoyl)transferase] S-(2-methylpropanoyl)dihydrolipoyllysine. 2-Methylpropanoyl-CoA + Enzyme N6-(dihydrolipoyl)lysine <=> CoA + [Dihydrolipoyllysine-residue (2-methylpropanoyl)transferase] S-(2-methylpropanoyl)dihydrolipoyllysine (R02662, EC 2.3.1.168). Catalysed by 2-oxoisovalerate dehydrogenase E2 component (dihydrolipoyl transacylase): PTQ21_25910.
* 2-Phenylacetamide <=> Phenylacetic acid. 2-Phenylacetamide + H2O <=> Phenylacetic acid + Ammonia (R02540, EC 3.5.1.4). Catalysed by amidase: PTQ21_08835, PTQ21_20875.
* 4-Hydroxyphenylacetate <=> 3,4-Dihydroxyphenylacetate. 4-Hydroxyphenylacetate + Oxygen + NADH + H+ <=> 3,4-Dihydroxyphenylacetate + NAD+ + H2O (R02698, EC 1.14.14.9). Catalysed by 4-hydroxyphenylacetate 3-monooxygenase: PTQ21_25030; anthranilate 3-monooxygenase (FAD) / 4-hydroxyphenylacetate 3-monooxygenase: PTQ21_18440; FAD reductase [NAD(P)H]: PTQ21_20410.
